AGORA 1.03 Rhodococcus erythropolis PR4: Heme synthesis
Organism: Rhodococcus erythropolis PR4
10 reactions and 12 genes.

reaction | equation | compartment | EC | gene rule | PMID
G1SAT: glutamate-1-semialdehyde aminotransferase | L-Glutamate 1-semialdehyde <=> 5-Amino-4-oxopentanoate | cytosol | 5.4.3.8 | g.461.peg.1748 | -
PPBNGS: Porphobilinogen Synthase | 2 5-Amino-4-oxopentanoate => 2 Water + proton + Porphobilinogen | cytosol | 4.2.1.24 | g.461.peg.1868 | -
HMBS: Hydroxymethylbilane Synthase | Water + 4 Porphobilinogen => Hydroxymethylbilane + 4 Ammonium | cytosol | 2.5.1.61, 4.3.1.8 | g.461.peg.1698 | -
UPP3S: Uroporphyrinogen-Iii Synthase | Hydroxymethylbilane => Water + Uroporphyrinogen III | cytosol | 4.2.1.75 | (g.461.peg.1027 or g.461.peg.4340 or g.461.peg.1699) or g.461.peg.5556 | -
UPPDC1: Uroporphyrinogen Decarboxylase (Uroporphyrinogen Iii) | 4 proton + Uroporphyrinogen III => 4 carbon dioxide + Coproporphyrinogen III | cytosol | 4.1.1.37 | g.461.peg.2530 | -
CPPPGO: Coproporphyrinogen Oxidase (O2 Required) | Coproporphyrinogen III + 2 proton + O2 => 2 carbon dioxide + 2 Water + Protoporphyrinogen IX | cytosol | 1.3.3.3 | g.461.peg.3927 | -
PPPH: protoporphyrin hydrolase | 3 O2 + 2 Protoporphyrinogen IX => 6 Water + 2 Protoporphyrin | cytosol | - | g.461.peg.2455 | -
FCLTc: Ferrochelatase, Cytosol | Fe2+ + Protoporphyrin => 2 proton + Protoheme | cytosol | - | g.461.peg.2478 | -
HEMEOS: Heme O synthase | Farnesyl diphosphate + Water + Protoheme => Heme O + Diphosphate | cytosol | 2.5.1.- | g.461.peg.2893 | -
UPPDC2b: uroporphyrinogen decarboxylase (uroporphyrinogen I) | UroporphyrinogenI + 4 proton => 4 carbon dioxide + Coproporphyrinogen I | cytosol | - | g.461.peg.2530 | -